modelKMX_Insulin (edkerk/pcSecYeastSpecies): Transport (part 13 of 103)
Organism: an organism or community that the file does not name
21468 reactions and 269 genes.
The model file names no subsystems; reactions are grouped by the subsystem or pathway that their identifiers have in BiGG, VMH, KEGG or MetaCyc, so a group may be only a fragment of its pathway.

reaction | equation | compartment | EC | gene rule | PMID
KLMA_60419_GPI_G6_OG_EROG_Pmt2p_Pmt5p_Pmt1p_Pmt6p_Pmt4p_Pmt3p_complex ER O-glycosylation | dolichyl D-mannosyl phosphate [endoplasmic reticulum] + KLMA_60419_GPI_G6 [endoplasmic reticulum] → dolichyl phosphate[endoplasmic reticulum] + KLMA_60419_GPI_G6_OG_M1 [endoplasmic reticulum] | several | - | - | -
KLMA_60419_GPI_G6_OG_M1_ERNG_NG_OSTC_complex ER N-glycosylation | 9 Glucose(3)Mannose(9)GlucoseNAc(2)-PP-dolichol [endoplasmic reticulum] + KLMA_60419_GPI_G6_OG_M1 [endoplasmic reticulum] → 9 dolichyl phosphate[endoplasmic reticulum] + KLMA_60419_GPI_G6_OG_M1_G3M9 [endoplasmic reticulum] | several | - | - | -
KLMA_60419_GPI_G6_OG_M1_ERNG_FLI_NG_Cwh41p_complex ER Glycan trimming I | 9 H2O[endoplasmic reticulum] + KLMA_60419_GPI_G6_OG_M1_G3M9 [endoplasmic reticulum] → 9 D-glucose[endoplasmic reticulum] + KLMA_60419_GPI_G6_OG_M1_G2M9 [endoplasmic reticulum] | several | - | - | -
KLMA_60419_GPI_G6_OG_M1_ERNG_FLII_NG_Rot2p_complex ER Glycan trimming II | 9 H2O[endoplasmic reticulum] + KLMA_60419_GPI_G6_OG_M1_G2M9 [endoplasmic reticulum] → 9 D-glucose[endoplasmic reticulum] + KLMA_60419_GPI_G6_OG_M1_G1M9 [endoplasmic reticulum] | several | - | - | -
KLMA_60419_GPI_G6_OG_M1_ERNG_FLIII_NG_Rot2p_complex ER Glycan trimming III | 9 H2O[endoplasmic reticulum] + KLMA_60419_GPI_G6_OG_M1_G1M9 [endoplasmic reticulum] → 9 D-glucose[endoplasmic reticulum] + KLMA_60419_GPI_G6_OG_M1_M9 [endoplasmic reticulum] | several | - | - | -
KLMA_60419_GPI_G6_OG_M1_ERNG_FLIV_NG_Mns1p_complex ER demanosylation I | 9 H2O[endoplasmic reticulum] + KLMA_60419_GPI_G6_OG_M1_M9 [endoplasmic reticulum] → 9 D-mannose [endoplasmic reticulum] + KLMA_60419_GPI_G6_OG_M1_M8 [endoplasmic reticulum] | several | - | - | -
KLMA_60419_GPI_G6_OG_M1_M8_COPII_GPI_ERGL1C_sec_Sec12p_Sar1p_Sec23p_Sec24p_Emp24p_Erp1p_Erp2p_Erv25p_Bos1p_Bet1p_complex Pre budding complex forming for GPI-anchored proteins | H2O[endoplasmic reticulum] + GTP [endoplasmic reticulum] + KLMA_60419_GPI_G6_OG_M1_M8 [endoplasmic reticulum] → H+[endoplasmic reticulum] + GDP [endoplasmic reticulum] + phosphate [endoplasmic reticulum] + KLMA_60419_GPI_G6_OG_M1_M8_GPI_G1_COP [endoplasmic reticulum] | several | - | - | -
KLMA_60419_GPI_G6_OG_M1_M8_COPII_GPI_ERGLB_Sec13p_Sec31p_Sec16p_Sed4p_Sec5p_Sec17p COPII formation | KLMA_60419_GPI_G6_OG_M1_M8_GPI_G1_COP [endoplasmic reticulum] → KLMA 60419 GPI G6 OG M1 M8 GPI G2 COP [cytoplasm] | several | - | - | -
KLMA_60419_GPI_G6_OG_M1_M8_COPII_GPI_ERGLB_Ypt1p_Uso1p_bug1p_Bet3p_Bet5p_Trs20p_Trs23p_Trs31p_Trs33p COPII fusion | H2O [cytoplasm] + GTP [cytoplasm] + KLMA 60419 GPI G6 OG M1 M8 GPI G2 COP [cytoplasm] → H+ [cytoplasm] + phosphate [cytoplasm] + GDP [cytoplasm] + KLMA 60419 GPI G6 OG M1 M8[Golgi] [Golgi] | several | - | - | -
KLMA 60419 GPI G6 OG M1 M9 ERAD misfold sec Kar2p complex | 13 H2O[endoplasmic reticulum] + 13 ATP [endoplasmic reticulum] + KLMA_60419_GPI_G6_OG_M1_M9 [endoplasmic reticulum] → 13 H+[endoplasmic reticulum] + 13 phosphate [endoplasmic reticulum] + 13 ADP [endoplasmic reticulum] + KLMA_60419_GPI_G6_OG_M1_M9_misf [endoplasmic reticulum] | several | - | - | -
KLMA 30234 GPI G6 M9 cycle accumulation sec acc kar2p complex | 110 H2O[endoplasmic reticulum] + 110 ATP [endoplasmic reticulum] + KLMA_30234_GPI_G6_M9_misf2 [endoplasmic reticulum] → 110 H+[endoplasmic reticulum] + 110 phosphate [endoplasmic reticulum] + 110 ADP [endoplasmic reticulum] + KLMA_30234_GPI_G6_M9_misfolding_acc [endoplasmic reticulum] | several | - | - | -
KLMA_30247_OG_M1_ERNG_FLI_NG_Cwh41p_complex ER Glycan trimming I | 3 H2O[endoplasmic reticulum] + KLMA_30247_OG_M1_G3M9 [endoplasmic reticulum] → 3 D-glucose[endoplasmic reticulum] + KLMA_30247_OG_M1_G2M9 [endoplasmic reticulum] | several | - | - | -
KLMA_30247_OG_M1_ERNG_FLII_NG_Rot2p_complex ER Glycan trimming II | 3 H2O[endoplasmic reticulum] + KLMA_30247_OG_M1_G2M9 [endoplasmic reticulum] → 3 D-glucose[endoplasmic reticulum] + KLMA_30247_OG_M1_G1M9 [endoplasmic reticulum] | several | - | - | -
KLMA_30247_OG_M1_ERNG_FLIII_NG_Rot2p_complex ER Glycan trimming III | 3 H2O[endoplasmic reticulum] + KLMA_30247_OG_M1_G1M9 [endoplasmic reticulum] → 3 D-glucose[endoplasmic reticulum] + KLMA_30247_OG_M1_M9 [endoplasmic reticulum] | several | - | - | -
KLMA_30247_OG_M1_ERNG_FLIV_NG_Mns1p_complex ER demanosylation I | 3 H2O[endoplasmic reticulum] + KLMA_30247_OG_M1_M9 [endoplasmic reticulum] → 3 D-mannose [endoplasmic reticulum] + KLMA_30247_OG_M1_M8 [endoplasmic reticulum] | several | - | - | -
KLMA_30247_OG_M1_M8_COPII_TransM_ERGL1B_sec_Sec12p_Sar1p_Sec23p_Sec24p_Bet1p_Bos1p_complex Pre budding complex forming for soluble proteins | H2O[endoplasmic reticulum] + GTP [endoplasmic reticulum] + KLMA_30247_OG_M1_M8 [endoplasmic reticulum] → H+[endoplasmic reticulum] + GDP [endoplasmic reticulum] + phosphate [endoplasmic reticulum] + KLMA_30247_OG_M1_M8_COP_coated [endoplasmic reticulum] | several | - | - | -
KLMA_30247_OG_M1_M8_COPII_common_ERGLA_Sec12p_Sar1p_Sec23p_Sec24p_Erv29p COPII formation | KLMA_30247_OG_M1_M8_COP_coated [endoplasmic reticulum] → KLMA 30247 OG M1 M8 COP coated [cytoplasm] | several | - | - | -
KLMA_30247_OG_M1_M8_COPII_common_ERGLA_Ypt1p_Uso1p_bug1p_Bet3p_Bet5p_Trs20p_Trs23p_Trs31p_Trs33p COPII fusion | H2O [cytoplasm] + GTP [cytoplasm] + KLMA 30247 OG M1 M8 COP coated [cytoplasm] → H+ [cytoplasm] + phosphate [cytoplasm] + GDP [cytoplasm] + KLMA 30247 OG M1 M8[Golgi] [Golgi] | several | - | - | -
KLMA 30247 OG M1 M9 ERAD misfold sec Kar2p complex | 19 H2O[endoplasmic reticulum] + 19 ATP [endoplasmic reticulum] + KLMA_30247_OG_M1_M9 [endoplasmic reticulum] → 19 H+[endoplasmic reticulum] + 19 phosphate [endoplasmic reticulum] + 19 ADP [endoplasmic reticulum] + KLMA_30247_OG_M1_M9_misf [endoplasmic reticulum] | several | - | - | -
KLMA_30247_OG_M1_M9_ER demanosylation_s_ERAD3A_sec_Mns1p_complex | 3 H2O[endoplasmic reticulum] + KLMA_30247_OG_M1_M9_misf_G1 [endoplasmic reticulum] → 3 D-mannose [endoplasmic reticulum] + KLMA_30247_OG_M1_M9_misf_G2 [endoplasmic reticulum] | several | - | - | -
KLMA_30247_OG_M1_M9_ERNG_FL_NG_Htm1p_Pdi1P complex ER demanosylation | 3 H2O[endoplasmic reticulum] + KLMA_30247_OG_M1_M9_misf_G2 [endoplasmic reticulum] → 3 D-mannose [endoplasmic reticulum] + KLMA_30247_OG_M1_M9_misf_G3 [endoplasmic reticulum] | several | - | - | -
KLMA 30247 OG M1 M9 cycle accumulation sec acc kar2p complex | 190 H2O[endoplasmic reticulum] + 190 ATP [endoplasmic reticulum] + KLMA_30247_OG_M1_M9_misf2 [endoplasmic reticulum] → 190 H+[endoplasmic reticulum] + 190 phosphate [endoplasmic reticulum] + 190 ADP [endoplasmic reticulum] + KLMA_30247_OG_M1_M9_misfolding_acc [endoplasmic reticulum] | several | - | - | -
KLMA 30267 ERAD misfold sec Kar2p complex | 7 H2O[endoplasmic reticulum] + 7 ATP [endoplasmic reticulum] + KLMA_30267 [endoplasmic reticulum] → 7 H+[endoplasmic reticulum] + 7 phosphate [endoplasmic reticulum] + 7 ADP [endoplasmic reticulum] + KLMA_30267_misf [endoplasmic reticulum] | several | - | - | -
KLMA 30267 cycle accumulation sec acc kar2p complex | 70 H2O[endoplasmic reticulum] + 70 ATP [endoplasmic reticulum] + KLMA_30267_misf2 [endoplasmic reticulum] → 70 H+[endoplasmic reticulum] + 70 phosphate [endoplasmic reticulum] + 70 ADP [endoplasmic reticulum] + KLMA_30267_misfolding_acc [endoplasmic reticulum] | several | - | - | -
KLMA_30267_COPII_TransM_ERGL1B_sec_Sec12p_Sar1p_Sec23p_Sec24p_Bet1p_Bos1p_complex Pre budding complex forming for soluble proteins | H2O[endoplasmic reticulum] + GTP [endoplasmic reticulum] + KLMA_30267 [endoplasmic reticulum] → H+[endoplasmic reticulum] + GDP [endoplasmic reticulum] + phosphate [endoplasmic reticulum] + KLMA_30267_COP_coated [endoplasmic reticulum] | several | - | - | -
KLMA_30267_COPII_common_ERGLA_Sec12p_Sar1p_Sec23p_Sec24p_Erv29p COPII formation | KLMA_30267_COP_coated [endoplasmic reticulum] → KLMA 30267 COP coated [cytoplasm] | several | - | - | -
KLMA_30267_COPII_common_ERGLA_Ypt1p_Uso1p_bug1p_Bet3p_Bet5p_Trs20p_Trs23p_Trs31p_Trs33p COPII fusion | H2O [cytoplasm] + GTP [cytoplasm] + KLMA 30267 COP coated [cytoplasm] → H+ [cytoplasm] + phosphate [cytoplasm] + GDP [cytoplasm] + KLMA_30267[Golgi] [Golgi] | several | - | - | -
KLMA_30269_ERNG_FLI_NG_Cwh41p_complex ER Glycan trimming I | 2 H2O[endoplasmic reticulum] + KLMA_30269_G3M9 [endoplasmic reticulum] → 2 D-glucose[endoplasmic reticulum] + KLMA_30269_G2M9 [endoplasmic reticulum] | several | - | - | -
KLMA_30269_ERNG_FLII_NG_Rot2p_complex ER Glycan trimming II | 2 H2O[endoplasmic reticulum] + KLMA_30269_G2M9 [endoplasmic reticulum] → 2 D-glucose[endoplasmic reticulum] + KLMA_30269_G1M9 [endoplasmic reticulum] | several | - | - | -
KLMA_30269_ERNG_FLIII_NG_Rot2p_complex ER Glycan trimming III | 2 H2O[endoplasmic reticulum] + KLMA_30269_G1M9 [endoplasmic reticulum] → 2 D-glucose[endoplasmic reticulum] + KLMA_30269_M9 [endoplasmic reticulum] | several | - | - | -
KLMA_30269_ERNG_FLIV_NG_Mns1p_complex ER demanosylation I | 2 H2O[endoplasmic reticulum] + KLMA_30269_M9 [endoplasmic reticulum] → 2 D-mannose [endoplasmic reticulum] + KLMA_30269_M8 [endoplasmic reticulum] | several | - | - | -
KLMA_30269_M8_COPII_TransM_ERGL1B_sec_Sec12p_Sar1p_Sec23p_Sec24p_Bet1p_Bos1p_complex Pre budding complex forming for soluble proteins | H2O[endoplasmic reticulum] + GTP [endoplasmic reticulum] + KLMA_30269_M8 [endoplasmic reticulum] → H+[endoplasmic reticulum] + GDP [endoplasmic reticulum] + phosphate [endoplasmic reticulum] + KLMA_30269_M8_COP_coated [endoplasmic reticulum] | several | - | - | -
KLMA_30269_M8_COPII_common_ERGLA_Sec12p_Sar1p_Sec23p_Sec24p_Erv29p COPII formation | KLMA_30269_M8_COP_coated [endoplasmic reticulum] → KLMA 30269 M8 COP coated [cytoplasm] | several | - | - | -
KLMA_30269_M8_COPII_common_ERGLA_Ypt1p_Uso1p_bug1p_Bet3p_Bet5p_Trs20p_Trs23p_Trs31p_Trs33p COPII fusion | H2O [cytoplasm] + GTP [cytoplasm] + KLMA 30269 M8 COP coated [cytoplasm] → H+ [cytoplasm] + phosphate [cytoplasm] + GDP [cytoplasm] + KLMA 30269 M8[Golgi] [Golgi] | several | - | - | -
KLMA 30269 M9 ERAD misfold sec Kar2p complex | 14 H2O[endoplasmic reticulum] + 14 ATP [endoplasmic reticulum] + KLMA_30269_M9 [endoplasmic reticulum] → 14 H+[endoplasmic reticulum] + 14 phosphate [endoplasmic reticulum] + 14 ADP [endoplasmic reticulum] + KLMA_30269_M9_misf [endoplasmic reticulum] | several | - | - | -
KLMA_30269_M9_ER demanosylation_s_ERAD3A_sec_Mns1p_complex | 2 H2O[endoplasmic reticulum] + KLMA_30269_M9_misf_G1 [endoplasmic reticulum] → 2 D-mannose [endoplasmic reticulum] + KLMA_30269_M9_misf_G2 [endoplasmic reticulum] | several | - | - | -
KLMA_30269_M9_ERNG_FL_NG_Htm1p_Pdi1P complex ER demanosylation | 2 H2O[endoplasmic reticulum] + KLMA_30269_M9_misf_G2 [endoplasmic reticulum] → 2 D-mannose [endoplasmic reticulum] + KLMA_30269_M9_misf_G3 [endoplasmic reticulum] | several | - | - | -
KLMA 30269 M9 cycle accumulation sec acc kar2p complex | 140 H2O[endoplasmic reticulum] + 140 ATP [endoplasmic reticulum] + KLMA_30269_M9_misf2 [endoplasmic reticulum] → 140 H+[endoplasmic reticulum] + 140 phosphate [endoplasmic reticulum] + 140 ADP [endoplasmic reticulum] + KLMA_30269_M9_misfolding_acc [endoplasmic reticulum] | several | - | - | -
KLMA 30274 ERAD misfold sec Kar2p complex | 12 H2O[endoplasmic reticulum] + 12 ATP [endoplasmic reticulum] + KLMA_30274 [endoplasmic reticulum] → 12 H+[endoplasmic reticulum] + 12 phosphate [endoplasmic reticulum] + 12 ADP [endoplasmic reticulum] + KLMA_30274_misf [endoplasmic reticulum] | several | - | - | -
KLMA 30274 cycle accumulation sec acc kar2p complex | 120 H2O[endoplasmic reticulum] + 120 ATP [endoplasmic reticulum] + KLMA_30274_misf2 [endoplasmic reticulum] → 120 H+[endoplasmic reticulum] + 120 phosphate [endoplasmic reticulum] + 120 ADP [endoplasmic reticulum] + KLMA_30274_misfolding_acc [endoplasmic reticulum] | several | - | - | -
KLMA_30274_COPII_TransM_ERGL1B_sec_Sec12p_Sar1p_Sec23p_Sec24p_Bet1p_Bos1p_complex Pre budding complex forming for soluble proteins | H2O[endoplasmic reticulum] + GTP [endoplasmic reticulum] + KLMA_30274 [endoplasmic reticulum] → H+[endoplasmic reticulum] + GDP [endoplasmic reticulum] + phosphate [endoplasmic reticulum] + KLMA_30274_COP_coated [endoplasmic reticulum] | several | - | - | -
KLMA_30274_COPII_common_ERGLA_Sec12p_Sar1p_Sec23p_Sec24p_Erv29p COPII formation | KLMA_30274_COP_coated [endoplasmic reticulum] → KLMA 30274 COP coated [cytoplasm] | several | - | - | -
KLMA_30274_COPII_common_ERGLA_Ypt1p_Uso1p_bug1p_Bet3p_Bet5p_Trs20p_Trs23p_Trs31p_Trs33p COPII fusion | H2O [cytoplasm] + GTP [cytoplasm] + KLMA 30274 COP coated [cytoplasm] → H+ [cytoplasm] + phosphate [cytoplasm] + GDP [cytoplasm] + KLMA_30274[Golgi] [Golgi] | several | - | - | -
KLMA_30276_ERNG_FLI_NG_Cwh41p_complex ER Glycan trimming I | H2O[endoplasmic reticulum] + KLMA_30276_G3M9 [endoplasmic reticulum] → D-glucose[endoplasmic reticulum] + KLMA_30276_G2M9 [endoplasmic reticulum] | several | - | - | -
KLMA_30276_ERNG_FLII_NG_Rot2p_complex ER Glycan trimming II | H2O[endoplasmic reticulum] + KLMA_30276_G2M9 [endoplasmic reticulum] → D-glucose[endoplasmic reticulum] + KLMA_30276_G1M9 [endoplasmic reticulum] | several | - | - | -
KLMA_30276_ERNG_FLIII_NG_Rot2p_complex ER Glycan trimming III | H2O[endoplasmic reticulum] + KLMA_30276_G1M9 [endoplasmic reticulum] → D-glucose[endoplasmic reticulum] + KLMA_30276_M9 [endoplasmic reticulum] | several | - | - | -
KLMA_30276_ERNG_FLIV_NG_Mns1p_complex ER demanosylation I | H2O[endoplasmic reticulum] + KLMA_30276_M9 [endoplasmic reticulum] → D-mannose [endoplasmic reticulum] + KLMA_30276_M8 [endoplasmic reticulum] | several | - | - | -
KLMA_30276_M8_COPII_TransM_ERGL1B_sec_Sec12p_Sar1p_Sec23p_Sec24p_Bet1p_Bos1p_complex Pre budding complex forming for soluble proteins | H2O[endoplasmic reticulum] + GTP [endoplasmic reticulum] + KLMA_30276_M8 [endoplasmic reticulum] → H+[endoplasmic reticulum] + GDP [endoplasmic reticulum] + phosphate [endoplasmic reticulum] + KLMA_30276_M8_COP_coated [endoplasmic reticulum] | several | - | - | -
KLMA_30276_M8_COPII_common_ERGLA_Sec12p_Sar1p_Sec23p_Sec24p_Erv29p COPII formation | KLMA_30276_M8_COP_coated [endoplasmic reticulum] → KLMA 30276 M8 COP coated [cytoplasm] | several | - | - | -
KLMA_30276_M8_COPII_common_ERGLA_Ypt1p_Uso1p_bug1p_Bet3p_Bet5p_Trs20p_Trs23p_Trs31p_Trs33p COPII fusion | H2O [cytoplasm] + GTP [cytoplasm] + KLMA 30276 M8 COP coated [cytoplasm] → H+ [cytoplasm] + phosphate [cytoplasm] + GDP [cytoplasm] + KLMA 30276 M8[Golgi] [Golgi] | several | - | - | -
KLMA 30276 M9 ERAD misfold sec Kar2p complex | 15 H2O[endoplasmic reticulum] + 15 ATP [endoplasmic reticulum] + KLMA_30276_M9 [endoplasmic reticulum] → 15 H+[endoplasmic reticulum] + 15 phosphate [endoplasmic reticulum] + 15 ADP [endoplasmic reticulum] + KLMA_30276_M9_misf [endoplasmic reticulum] | several | - | - | -
KLMA_30276_M9_ER demanosylation_s_ERAD3A_sec_Mns1p_complex | H2O[endoplasmic reticulum] + KLMA_30276_M9_misf_G1 [endoplasmic reticulum] → D-mannose [endoplasmic reticulum] + KLMA_30276_M9_misf_G2 [endoplasmic reticulum] | several | - | - | -
KLMA_30276_M9_ERNG_FL_NG_Htm1p_Pdi1P complex ER demanosylation | H2O[endoplasmic reticulum] + KLMA_30276_M9_misf_G2 [endoplasmic reticulum] → D-mannose [endoplasmic reticulum] + KLMA_30276_M9_misf_G3 [endoplasmic reticulum] | several | - | - | -
KLMA 30276 M9 cycle accumulation sec acc kar2p complex | 150 H2O[endoplasmic reticulum] + 150 ATP [endoplasmic reticulum] + KLMA_30276_M9_misf2 [endoplasmic reticulum] → 150 H+[endoplasmic reticulum] + 150 phosphate [endoplasmic reticulum] + 150 ADP [endoplasmic reticulum] + KLMA_30276_M9_misfolding_acc [endoplasmic reticulum] | several | - | - | -
KLMA_30281_ERNG_FLI_NG_Cwh41p_complex ER Glycan trimming I | 3 H2O[endoplasmic reticulum] + KLMA_30281_G3M9 [endoplasmic reticulum] → 3 D-glucose[endoplasmic reticulum] + KLMA_30281_G2M9 [endoplasmic reticulum] | several | - | - | -
KLMA_30281_ERNG_FLII_NG_Rot2p_complex ER Glycan trimming II | 3 H2O[endoplasmic reticulum] + KLMA_30281_G2M9 [endoplasmic reticulum] → 3 D-glucose[endoplasmic reticulum] + KLMA_30281_G1M9 [endoplasmic reticulum] | several | - | - | -
KLMA_30281_ERNG_FLIII_NG_Rot2p_complex ER Glycan trimming III | 3 H2O[endoplasmic reticulum] + KLMA_30281_G1M9 [endoplasmic reticulum] → 3 D-glucose[endoplasmic reticulum] + KLMA_30281_M9 [endoplasmic reticulum] | several | - | - | -
KLMA_30281_ERNG_FLIV_NG_Mns1p_complex ER demanosylation I | 3 H2O[endoplasmic reticulum] + KLMA_30281_M9 [endoplasmic reticulum] → 3 D-mannose [endoplasmic reticulum] + KLMA_30281_M8 [endoplasmic reticulum] | several | - | - | -
KLMA_30281_M8_s_COPII_normal_ERGL1A_sec_Sec12p_Sar1p_Sec23p_Sec24p_Erv29p_Bet1p_Bos1p_complex Pre budding complex forming for soluble proteins | H2O[endoplasmic reticulum] + GTP [endoplasmic reticulum] + KLMA_30281_M8 [endoplasmic reticulum] → H+[endoplasmic reticulum] + GDP [endoplasmic reticulum] + phosphate [endoplasmic reticulum] + KLMA_30281_M8_COP_coated [endoplasmic reticulum] | several | - | - | -
KLMA_30281_M8_COPII_common_ERGLA_Sec12p_Sar1p_Sec23p_Sec24p_Erv29p COPII formation | KLMA_30281_M8_COP_coated [endoplasmic reticulum] → KLMA 30281 M8 COP coated [cytoplasm] | several | - | - | -
KLMA_30281_M8_COPII_common_ERGLA_Ypt1p_Uso1p_bug1p_Bet3p_Bet5p_Trs20p_Trs23p_Trs31p_Trs33p COPII fusion | H2O [cytoplasm] + GTP [cytoplasm] + KLMA 30281 M8 COP coated [cytoplasm] → H+ [cytoplasm] + phosphate [cytoplasm] + GDP [cytoplasm] + KLMA 30281 M8[Golgi] [Golgi] | several | - | - | -
KLMA 30281 M9 ERAD misfold sec Kar2p complex | 13 H2O[endoplasmic reticulum] + 13 ATP [endoplasmic reticulum] + KLMA_30281_M9 [endoplasmic reticulum] → 13 H+[endoplasmic reticulum] + 13 phosphate [endoplasmic reticulum] + 13 ADP [endoplasmic reticulum] + KLMA_30281_M9_misf [endoplasmic reticulum] | several | - | - | -
KLMA_30281_M9_ER demanosylation_s_ERAD3A_sec_Mns1p_complex | 3 H2O[endoplasmic reticulum] + KLMA_30281_M9_misf_G1 [endoplasmic reticulum] → 3 D-mannose [endoplasmic reticulum] + KLMA_30281_M9_misf_G2 [endoplasmic reticulum] | several | - | - | -
KLMA_30281_M9_ERNG_FL_NG_Htm1p_Pdi1P complex ER demanosylation | 3 H2O[endoplasmic reticulum] + KLMA_30281_M9_misf_G2 [endoplasmic reticulum] → 3 D-mannose [endoplasmic reticulum] + KLMA_30281_M9_misf_G3 [endoplasmic reticulum] | several | - | - | -
KLMA 30281 M9 cycle accumulation sec acc kar2p complex | 130 H2O[endoplasmic reticulum] + 130 ATP [endoplasmic reticulum] + KLMA_30281_M9_misf2 [endoplasmic reticulum] → 130 H+[endoplasmic reticulum] + 130 phosphate [endoplasmic reticulum] + 130 ADP [endoplasmic reticulum] + KLMA_30281_M9_misfolding_acc [endoplasmic reticulum] | several | - | - | -
KLMA_30302_ERNG_FLI_NG_Cwh41p_complex ER Glycan trimming I | 3 H2O[endoplasmic reticulum] + KLMA_30302_G3M9 [endoplasmic reticulum] → 3 D-glucose[endoplasmic reticulum] + KLMA_30302_G2M9 [endoplasmic reticulum] | several | - | - | -
KLMA_30302_ERNG_FLII_NG_Rot2p_complex ER Glycan trimming II | 3 H2O[endoplasmic reticulum] + KLMA_30302_G2M9 [endoplasmic reticulum] → 3 D-glucose[endoplasmic reticulum] + KLMA_30302_G1M9 [endoplasmic reticulum] | several | - | - | -
KLMA_30302_ERNG_FLIII_NG_Rot2p_complex ER Glycan trimming III | 3 H2O[endoplasmic reticulum] + KLMA_30302_G1M9 [endoplasmic reticulum] → 3 D-glucose[endoplasmic reticulum] + KLMA_30302_M9 [endoplasmic reticulum] | several | - | - | -
KLMA_30302_ERNG_FLIV_NG_Mns1p_complex ER demanosylation I | 3 H2O[endoplasmic reticulum] + KLMA_30302_M9 [endoplasmic reticulum] → 3 D-mannose [endoplasmic reticulum] + KLMA_30302_M8 [endoplasmic reticulum] | several | - | - | -
KLMA_30302_M8_COPII_TransM_ERGL1B_sec_Sec12p_Sar1p_Sec23p_Sec24p_Bet1p_Bos1p_complex Pre budding complex forming for soluble proteins | H2O[endoplasmic reticulum] + GTP [endoplasmic reticulum] + KLMA_30302_M8 [endoplasmic reticulum] → H+[endoplasmic reticulum] + GDP [endoplasmic reticulum] + phosphate [endoplasmic reticulum] + KLMA_30302_M8_COP_coated [endoplasmic reticulum] | several | - | - | -
KLMA_30302_M8_COPII_common_ERGLA_Sec12p_Sar1p_Sec23p_Sec24p_Erv29p COPII formation | KLMA_30302_M8_COP_coated [endoplasmic reticulum] → KLMA 30302 M8 COP coated [cytoplasm] | several | - | - | -
KLMA_30302_M8_COPII_common_ERGLA_Ypt1p_Uso1p_bug1p_Bet3p_Bet5p_Trs20p_Trs23p_Trs31p_Trs33p COPII fusion | H2O [cytoplasm] + GTP [cytoplasm] + KLMA 30302 M8 COP coated [cytoplasm] → H+ [cytoplasm] + phosphate [cytoplasm] + GDP [cytoplasm] + KLMA 30302 M8[Golgi] [Golgi] | several | - | - | -
KLMA 30302 M9 ERAD misfold sec Kar2p complex | 25 H2O[endoplasmic reticulum] + 25 ATP [endoplasmic reticulum] + KLMA_30302_M9 [endoplasmic reticulum] → 25 H+[endoplasmic reticulum] + 25 phosphate [endoplasmic reticulum] + 25 ADP [endoplasmic reticulum] + KLMA_30302_M9_misf [endoplasmic reticulum] | several | - | - | -
KLMA_30302_M9_ER demanosylation_s_ERAD3A_sec_Mns1p_complex | 3 H2O[endoplasmic reticulum] + KLMA_30302_M9_misf_G1 [endoplasmic reticulum] → 3 D-mannose [endoplasmic reticulum] + KLMA_30302_M9_misf_G2 [endoplasmic reticulum] | several | - | - | -
KLMA_30302_M9_ERNG_FL_NG_Htm1p_Pdi1P complex ER demanosylation | 3 H2O[endoplasmic reticulum] + KLMA_30302_M9_misf_G2 [endoplasmic reticulum] → 3 D-mannose [endoplasmic reticulum] + KLMA_30302_M9_misf_G3 [endoplasmic reticulum] | several | - | - | -
KLMA_70218_GPI_GPI transfer using sugar and lipid dispatched from misfolded GPI protein_GPIR_complex | 6-O-2-O-alpha-D-mannosyl-(1-2)-{alpha-D-mannosyl-2-O-((2-aminoethyl)phosphoryl)-(1-2)-alpha-D-mannosyl-(1-6)-2-O-((2-aminoethyl)phosphoryl)-alpha-D-mannosyl-(1-4)-alpha-D-glucosaminyl}-O-inositol-P-ceramide C (C26) [endoplasmic reticulum] + KLMA_70218 [endoplasmic reticulum] → H2O[endoplasmic reticulum] + KLMA_70218_GPI_G6 [endoplasmic reticulum] | several | - | - | -
KLMA 70218 GPI G6 ERAD misfold sec Kar2p complex | 7 H2O[endoplasmic reticulum] + 7 ATP [endoplasmic reticulum] + KLMA_70218_GPI_G6 [endoplasmic reticulum] → 7 H+[endoplasmic reticulum] + 7 phosphate [endoplasmic reticulum] + 7 ADP [endoplasmic reticulum] + KLMA_70218_GPI_G6_misf [endoplasmic reticulum] | several | - | - | -
KLMA_70218_GPI_G6_COPII_GPI_ERGL1C_sec_Sec12p_Sar1p_Sec23p_Sec24p_Emp24p_Erp1p_Erp2p_Erv25p_Bos1p_Bet1p_complex Pre budding complex forming for GPI-anchored proteins | H2O[endoplasmic reticulum] + GTP [endoplasmic reticulum] + KLMA_70218_GPI_G6 [endoplasmic reticulum] → H+[endoplasmic reticulum] + GDP [endoplasmic reticulum] + phosphate [endoplasmic reticulum] + KLMA_70218_GPI_G6_GPI_G1_COP [endoplasmic reticulum] | several | - | - | -
KLMA_70218_GPI_G6_COPII_GPI_ERGLB_Sec13p_Sec31p_Sec16p_Sed4p_Sec5p_Sec17p COPII formation | KLMA_70218_GPI_G6_GPI_G1_COP [endoplasmic reticulum] → KLMA 70218 GPI G6 GPI G2 COP [cytoplasm] | several | - | - | -
KLMA_70218_GPI_G6_COPII_GPI_ERGLB_Ypt1p_Uso1p_bug1p_Bet3p_Bet5p_Trs20p_Trs23p_Trs31p_Trs33p COPII fusion | H2O [cytoplasm] + GTP [cytoplasm] + KLMA 70218 GPI G6 GPI G2 COP [cytoplasm] → H+ [cytoplasm] + phosphate [cytoplasm] + GDP [cytoplasm] + KLMA 70218 GPI G6[Golgi] [Golgi] | several | - | - | -
KLMA 30302 M9 cycle accumulation sec acc kar2p complex | 250 H2O[endoplasmic reticulum] + 250 ATP [endoplasmic reticulum] + KLMA_30302_M9_misf2 [endoplasmic reticulum] → 250 H+[endoplasmic reticulum] + 250 phosphate [endoplasmic reticulum] + 250 ADP [endoplasmic reticulum] + KLMA_30302_M9_misfolding_acc [endoplasmic reticulum] | several | - | - | -
KLMA_30305_ERNG_FLI_NG_Cwh41p_complex ER Glycan trimming I | 2 H2O[endoplasmic reticulum] + KLMA_30305_G3M9 [endoplasmic reticulum] → 2 D-glucose[endoplasmic reticulum] + KLMA_30305_G2M9 [endoplasmic reticulum] | several | - | - | -
KLMA_30305_ERNG_FLII_NG_Rot2p_complex ER Glycan trimming II | 2 H2O[endoplasmic reticulum] + KLMA_30305_G2M9 [endoplasmic reticulum] → 2 D-glucose[endoplasmic reticulum] + KLMA_30305_G1M9 [endoplasmic reticulum] | several | - | - | -
KLMA_30305_ERNG_FLIII_NG_Rot2p_complex ER Glycan trimming III | 2 H2O[endoplasmic reticulum] + KLMA_30305_G1M9 [endoplasmic reticulum] → 2 D-glucose[endoplasmic reticulum] + KLMA_30305_M9 [endoplasmic reticulum] | several | - | - | -
KLMA_30305_ERNG_FLIV_NG_Mns1p_complex ER demanosylation I | 2 H2O[endoplasmic reticulum] + KLMA_30305_M9 [endoplasmic reticulum] → 2 D-mannose [endoplasmic reticulum] + KLMA_30305_M8 [endoplasmic reticulum] | several | - | - | -
KLMA_30305_M8_COPII_TransM_ERGL1B_sec_Sec12p_Sar1p_Sec23p_Sec24p_Bet1p_Bos1p_complex Pre budding complex forming for soluble proteins | H2O[endoplasmic reticulum] + GTP [endoplasmic reticulum] + KLMA_30305_M8 [endoplasmic reticulum] → H+[endoplasmic reticulum] + GDP [endoplasmic reticulum] + phosphate [endoplasmic reticulum] + KLMA_30305_M8_COP_coated [endoplasmic reticulum] | several | - | - | -
KLMA_30305_M8_COPII_common_ERGLA_Sec12p_Sar1p_Sec23p_Sec24p_Erv29p COPII formation | KLMA_30305_M8_COP_coated [endoplasmic reticulum] → KLMA 30305 M8 COP coated [cytoplasm] | several | - | - | -
KLMA_30305_M8_COPII_common_ERGLA_Ypt1p_Uso1p_bug1p_Bet3p_Bet5p_Trs20p_Trs23p_Trs31p_Trs33p COPII fusion | H2O [cytoplasm] + GTP [cytoplasm] + KLMA 30305 M8 COP coated [cytoplasm] → H+ [cytoplasm] + phosphate [cytoplasm] + GDP [cytoplasm] + KLMA 30305 M8[Golgi] [Golgi] | several | - | - | -
KLMA 30305 M9 ERAD misfold sec Kar2p complex | 18 H2O[endoplasmic reticulum] + 18 ATP [endoplasmic reticulum] + KLMA_30305_M9 [endoplasmic reticulum] → 18 H+[endoplasmic reticulum] + 18 phosphate [endoplasmic reticulum] + 18 ADP [endoplasmic reticulum] + KLMA_30305_M9_misf [endoplasmic reticulum] | several | - | - | -
KLMA_30305_M9_ER demanosylation_s_ERAD3A_sec_Mns1p_complex | 2 H2O[endoplasmic reticulum] + KLMA_30305_M9_misf_G1 [endoplasmic reticulum] → 2 D-mannose [endoplasmic reticulum] + KLMA_30305_M9_misf_G2 [endoplasmic reticulum] | several | - | - | -
KLMA_30305_M9_ERNG_FL_NG_Htm1p_Pdi1P complex ER demanosylation | 2 H2O[endoplasmic reticulum] + KLMA_30305_M9_misf_G2 [endoplasmic reticulum] → 2 D-mannose [endoplasmic reticulum] + KLMA_30305_M9_misf_G3 [endoplasmic reticulum] | several | - | - | -
KLMA 30305 M9 cycle accumulation sec acc kar2p complex | 180 H2O[endoplasmic reticulum] + 180 ATP [endoplasmic reticulum] + KLMA_30305_M9_misf2 [endoplasmic reticulum] → 180 H+[endoplasmic reticulum] + 180 phosphate [endoplasmic reticulum] + 180 ADP [endoplasmic reticulum] + KLMA_30305_M9_misfolding_acc [endoplasmic reticulum] | several | - | - | -
KLMA 30310 ERAD misfold sec Kar2p complex | 12 H2O[endoplasmic reticulum] + 12 ATP [endoplasmic reticulum] + KLMA_30310 [endoplasmic reticulum] → 12 H+[endoplasmic reticulum] + 12 phosphate [endoplasmic reticulum] + 12 ADP [endoplasmic reticulum] + KLMA_30310_misf [endoplasmic reticulum] | several | - | - | -
KLMA 30310 cycle accumulation sec acc kar2p complex | 120 H2O[endoplasmic reticulum] + 120 ATP [endoplasmic reticulum] + KLMA_30310_misf2 [endoplasmic reticulum] → 120 H+[endoplasmic reticulum] + 120 phosphate [endoplasmic reticulum] + 120 ADP [endoplasmic reticulum] + KLMA_30310_misfolding_acc [endoplasmic reticulum] | several | - | - | -
KLMA_30310_COPII_TransM_ERGL1B_sec_Sec12p_Sar1p_Sec23p_Sec24p_Bet1p_Bos1p_complex Pre budding complex forming for soluble proteins | H2O[endoplasmic reticulum] + GTP [endoplasmic reticulum] + KLMA_30310 [endoplasmic reticulum] → H+[endoplasmic reticulum] + GDP [endoplasmic reticulum] + phosphate [endoplasmic reticulum] + KLMA_30310_COP_coated [endoplasmic reticulum] | several | - | - | -
KLMA_30310_COPII_common_ERGLA_Sec12p_Sar1p_Sec23p_Sec24p_Erv29p COPII formation | KLMA_30310_COP_coated [endoplasmic reticulum] → KLMA 30310 COP coated [cytoplasm] | several | - | - | -
KLMA_30310_COPII_common_ERGLA_Ypt1p_Uso1p_bug1p_Bet3p_Bet5p_Trs20p_Trs23p_Trs31p_Trs33p COPII fusion | H2O [cytoplasm] + GTP [cytoplasm] + KLMA 30310 COP coated [cytoplasm] → H+ [cytoplasm] + phosphate [cytoplasm] + GDP [cytoplasm] + KLMA_30310[Golgi] [Golgi] | several | - | - | -
KLMA 30327 ERAD misfold sec Kar2p complex | 18 H2O[endoplasmic reticulum] + 18 ATP [endoplasmic reticulum] + KLMA_30327 [endoplasmic reticulum] → 18 H+[endoplasmic reticulum] + 18 phosphate [endoplasmic reticulum] + 18 ADP [endoplasmic reticulum] + KLMA_30327_misf [endoplasmic reticulum] | several | - | - | -
KLMA 30327 cycle accumulation sec acc kar2p complex | 180 H2O[endoplasmic reticulum] + 180 ATP [endoplasmic reticulum] + KLMA_30327_misf2 [endoplasmic reticulum] → 180 H+[endoplasmic reticulum] + 180 phosphate [endoplasmic reticulum] + 180 ADP [endoplasmic reticulum] + KLMA_30327_misfolding_acc [endoplasmic reticulum] | several | - | - | -
KLMA_30327_COPII_TransM_ERGL1B_sec_Sec12p_Sar1p_Sec23p_Sec24p_Bet1p_Bos1p_complex Pre budding complex forming for soluble proteins | H2O[endoplasmic reticulum] + GTP [endoplasmic reticulum] + KLMA_30327 [endoplasmic reticulum] → H+[endoplasmic reticulum] + GDP [endoplasmic reticulum] + phosphate [endoplasmic reticulum] + KLMA_30327_COP_coated [endoplasmic reticulum] | several | - | - | -
KLMA_30327_COPII_common_ERGLA_Sec12p_Sar1p_Sec23p_Sec24p_Erv29p COPII formation | KLMA_30327_COP_coated [endoplasmic reticulum] → KLMA 30327 COP coated [cytoplasm] | several | - | - | -
KLMA_30327_COPII_common_ERGLA_Ypt1p_Uso1p_bug1p_Bet3p_Bet5p_Trs20p_Trs23p_Trs31p_Trs33p COPII fusion | H2O [cytoplasm] + GTP [cytoplasm] + KLMA 30327 COP coated [cytoplasm] → H+ [cytoplasm] + phosphate [cytoplasm] + GDP [cytoplasm] + KLMA_30327[Golgi] [Golgi] | several | - | - | -
KLMA 30348 ERAD misfold sec Kar2p complex | 8 H2O[endoplasmic reticulum] + 8 ATP [endoplasmic reticulum] + KLMA_30348 [endoplasmic reticulum] → 8 H+[endoplasmic reticulum] + 8 phosphate [endoplasmic reticulum] + 8 ADP [endoplasmic reticulum] + KLMA_30348_misf [endoplasmic reticulum] | several | - | - | -
KLMA 30348 cycle accumulation sec acc kar2p complex | 80 H2O[endoplasmic reticulum] + 80 ATP [endoplasmic reticulum] + KLMA_30348_misf2 [endoplasmic reticulum] → 80 H+[endoplasmic reticulum] + 80 phosphate [endoplasmic reticulum] + 80 ADP [endoplasmic reticulum] + KLMA_30348_misfolding_acc [endoplasmic reticulum] | several | - | - | -
KLMA_30348_COPII_TransM_ERGL1B_sec_Sec12p_Sar1p_Sec23p_Sec24p_Bet1p_Bos1p_complex Pre budding complex forming for soluble proteins | H2O[endoplasmic reticulum] + GTP [endoplasmic reticulum] + KLMA_30348 [endoplasmic reticulum] → H+[endoplasmic reticulum] + GDP [endoplasmic reticulum] + phosphate [endoplasmic reticulum] + KLMA_30348_COP_coated [endoplasmic reticulum] | several | - | - | -
KLMA_30348_COPII_common_ERGLA_Sec12p_Sar1p_Sec23p_Sec24p_Erv29p COPII formation | KLMA_30348_COP_coated [endoplasmic reticulum] → KLMA 30348 COP coated [cytoplasm] | several | - | - | -
KLMA_30348_COPII_common_ERGLA_Ypt1p_Uso1p_bug1p_Bet3p_Bet5p_Trs20p_Trs23p_Trs31p_Trs33p COPII fusion | H2O [cytoplasm] + GTP [cytoplasm] + KLMA 30348 COP coated [cytoplasm] → H+ [cytoplasm] + phosphate [cytoplasm] + GDP [cytoplasm] + KLMA_30348[Golgi] [Golgi] | several | - | - | -
KLMA_30349_OG_M1_ERNG_FLI_NG_Cwh41p_complex ER Glycan trimming I | H2O[endoplasmic reticulum] + KLMA_30349_OG_M1_G3M9 [endoplasmic reticulum] → D-glucose[endoplasmic reticulum] + KLMA_30349_OG_M1_G2M9 [endoplasmic reticulum] | several | - | - | -
KLMA_30349_OG_M1_ERNG_FLII_NG_Rot2p_complex ER Glycan trimming II | H2O[endoplasmic reticulum] + KLMA_30349_OG_M1_G2M9 [endoplasmic reticulum] → D-glucose[endoplasmic reticulum] + KLMA_30349_OG_M1_G1M9 [endoplasmic reticulum] | several | - | - | -
KLMA_30349_OG_M1_ERNG_FLIII_NG_Rot2p_complex ER Glycan trimming III | H2O[endoplasmic reticulum] + KLMA_30349_OG_M1_G1M9 [endoplasmic reticulum] → D-glucose[endoplasmic reticulum] + KLMA_30349_OG_M1_M9 [endoplasmic reticulum] | several | - | - | -
KLMA_30349_OG_M1_ERNG_FLIV_NG_Mns1p_complex ER demanosylation I | H2O[endoplasmic reticulum] + KLMA_30349_OG_M1_M9 [endoplasmic reticulum] → D-mannose [endoplasmic reticulum] + KLMA_30349_OG_M1_M8 [endoplasmic reticulum] | several | - | - | -
KLMA_30349_OG_M1_M8_COPII_TransM_ERGL1B_sec_Sec12p_Sar1p_Sec23p_Sec24p_Bet1p_Bos1p_complex Pre budding complex forming for soluble proteins | H2O[endoplasmic reticulum] + GTP [endoplasmic reticulum] + KLMA_30349_OG_M1_M8 [endoplasmic reticulum] → H+[endoplasmic reticulum] + GDP [endoplasmic reticulum] + phosphate [endoplasmic reticulum] + KLMA_30349_OG_M1_M8_COP_coated [endoplasmic reticulum] | several | - | - | -
KLMA_30349_OG_M1_M8_COPII_common_ERGLA_Sec12p_Sar1p_Sec23p_Sec24p_Erv29p COPII formation | KLMA_30349_OG_M1_M8_COP_coated [endoplasmic reticulum] → KLMA 30349 OG M1 M8 COP coated [cytoplasm] | several | - | - | -
KLMA_30349_OG_M1_M8_COPII_common_ERGLA_Ypt1p_Uso1p_bug1p_Bet3p_Bet5p_Trs20p_Trs23p_Trs31p_Trs33p COPII fusion | H2O [cytoplasm] + GTP [cytoplasm] + KLMA 30349 OG M1 M8 COP coated [cytoplasm] → H+ [cytoplasm] + phosphate [cytoplasm] + GDP [cytoplasm] + KLMA 30349 OG M1 M8[Golgi] [Golgi] | several | - | - | -
KLMA 30349 OG M1 M9 ERAD misfold sec Kar2p complex | 11 H2O[endoplasmic reticulum] + 11 ATP [endoplasmic reticulum] + KLMA_30349_OG_M1_M9 [endoplasmic reticulum] → 11 H+[endoplasmic reticulum] + 11 phosphate [endoplasmic reticulum] + 11 ADP [endoplasmic reticulum] + KLMA_30349_OG_M1_M9_misf [endoplasmic reticulum] | several | - | - | -
KLMA_30349_OG_M1_M9_ER demanosylation_s_ERAD3A_sec_Mns1p_complex | H2O[endoplasmic reticulum] + KLMA_30349_OG_M1_M9_misf_G1 [endoplasmic reticulum] → D-mannose [endoplasmic reticulum] + KLMA_30349_OG_M1_M9_misf_G2 [endoplasmic reticulum] | several | - | - | -
KLMA_30349_OG_M1_M9_ERNG_FL_NG_Htm1p_Pdi1P complex ER demanosylation | H2O[endoplasmic reticulum] + KLMA_30349_OG_M1_M9_misf_G2 [endoplasmic reticulum] → D-mannose [endoplasmic reticulum] + KLMA_30349_OG_M1_M9_misf_G3 [endoplasmic reticulum] | several | - | - | -
KLMA 30349 OG M1 M9 cycle accumulation sec acc kar2p complex | 110 H2O[endoplasmic reticulum] + 110 ATP [endoplasmic reticulum] + KLMA_30349_OG_M1_M9_misf2 [endoplasmic reticulum] → 110 H+[endoplasmic reticulum] + 110 phosphate [endoplasmic reticulum] + 110 ADP [endoplasmic reticulum] + KLMA_30349_OG_M1_M9_misfolding_acc [endoplasmic reticulum] | several | - | - | -
KLMA 30352 ERAD misfold sec Kar2p complex | 21 H2O[endoplasmic reticulum] + 21 ATP [endoplasmic reticulum] + KLMA_30352 [endoplasmic reticulum] → 21 H+[endoplasmic reticulum] + 21 phosphate [endoplasmic reticulum] + 21 ADP [endoplasmic reticulum] + KLMA_30352_misf [endoplasmic reticulum] | several | - | - | -
KLMA 30352 cycle accumulation sec acc kar2p complex | 210 H2O[endoplasmic reticulum] + 210 ATP [endoplasmic reticulum] + KLMA_30352_misf2 [endoplasmic reticulum] → 210 H+[endoplasmic reticulum] + 210 phosphate [endoplasmic reticulum] + 210 ADP [endoplasmic reticulum] + KLMA_30352_misfolding_acc [endoplasmic reticulum] | several | - | - | -
KLMA_30352_COPII_TransM_ERGL1B_sec_Sec12p_Sar1p_Sec23p_Sec24p_Bet1p_Bos1p_complex Pre budding complex forming for soluble proteins | H2O[endoplasmic reticulum] + GTP [endoplasmic reticulum] + KLMA_30352 [endoplasmic reticulum] → H+[endoplasmic reticulum] + GDP [endoplasmic reticulum] + phosphate [endoplasmic reticulum] + KLMA_30352_COP_coated [endoplasmic reticulum] | several | - | - | -
KLMA_30352_COPII_common_ERGLA_Sec12p_Sar1p_Sec23p_Sec24p_Erv29p COPII formation | KLMA_30352_COP_coated [endoplasmic reticulum] → KLMA 30352 COP coated [cytoplasm] | several | - | - | -
KLMA_30352_COPII_common_ERGLA_Ypt1p_Uso1p_bug1p_Bet3p_Bet5p_Trs20p_Trs23p_Trs31p_Trs33p COPII fusion | H2O [cytoplasm] + GTP [cytoplasm] + KLMA 30352 COP coated [cytoplasm] → H+ [cytoplasm] + phosphate [cytoplasm] + GDP [cytoplasm] + KLMA_30352[Golgi] [Golgi] | several | - | - | -
KLMA_30357_ERNG_FLI_NG_Cwh41p_complex ER Glycan trimming I | H2O[endoplasmic reticulum] + KLMA_30357_G3M9 [endoplasmic reticulum] → D-glucose[endoplasmic reticulum] + KLMA_30357_G2M9 [endoplasmic reticulum] | several | - | - | -
KLMA_30357_ERNG_FLII_NG_Rot2p_complex ER Glycan trimming II | H2O[endoplasmic reticulum] + KLMA_30357_G2M9 [endoplasmic reticulum] → D-glucose[endoplasmic reticulum] + KLMA_30357_G1M9 [endoplasmic reticulum] | several | - | - | -
KLMA_30357_ERNG_FLIII_NG_Rot2p_complex ER Glycan trimming III | H2O[endoplasmic reticulum] + KLMA_30357_G1M9 [endoplasmic reticulum] → D-glucose[endoplasmic reticulum] + KLMA_30357_M9 [endoplasmic reticulum] | several | - | - | -
KLMA_30357_ERNG_FLIV_NG_Mns1p_complex ER demanosylation I | H2O[endoplasmic reticulum] + KLMA_30357_M9 [endoplasmic reticulum] → D-mannose [endoplasmic reticulum] + KLMA_30357_M8 [endoplasmic reticulum] | several | - | - | -
KLMA_30357_M8_COPII_TransM_ERGL1B_sec_Sec12p_Sar1p_Sec23p_Sec24p_Bet1p_Bos1p_complex Pre budding complex forming for soluble proteins | H2O[endoplasmic reticulum] + GTP [endoplasmic reticulum] + KLMA_30357_M8 [endoplasmic reticulum] → H+[endoplasmic reticulum] + GDP [endoplasmic reticulum] + phosphate [endoplasmic reticulum] + KLMA_30357_M8_COP_coated [endoplasmic reticulum] | several | - | - | -
KLMA_30357_M8_COPII_common_ERGLA_Sec12p_Sar1p_Sec23p_Sec24p_Erv29p COPII formation | KLMA_30357_M8_COP_coated [endoplasmic reticulum] → KLMA 30357 M8 COP coated [cytoplasm] | several | - | - | -
KLMA_30357_M8_COPII_common_ERGLA_Ypt1p_Uso1p_bug1p_Bet3p_Bet5p_Trs20p_Trs23p_Trs31p_Trs33p COPII fusion | H2O [cytoplasm] + GTP [cytoplasm] + KLMA 30357 M8 COP coated [cytoplasm] → H+ [cytoplasm] + phosphate [cytoplasm] + GDP [cytoplasm] + KLMA 30357 M8[Golgi] [Golgi] | several | - | - | -
KLMA 30357 M9 ERAD misfold sec Kar2p complex | 9 H2O[endoplasmic reticulum] + 9 ATP [endoplasmic reticulum] + KLMA_30357_M9 [endoplasmic reticulum] → 9 H+[endoplasmic reticulum] + 9 phosphate [endoplasmic reticulum] + 9 ADP [endoplasmic reticulum] + KLMA_30357_M9_misf [endoplasmic reticulum] | several | - | - | -
KLMA_30357_M9_ER demanosylation_s_ERAD3A_sec_Mns1p_complex | H2O[endoplasmic reticulum] + KLMA_30357_M9_misf_G1 [endoplasmic reticulum] → D-mannose [endoplasmic reticulum] + KLMA_30357_M9_misf_G2 [endoplasmic reticulum] | several | - | - | -